Propanoate metabolism in Lachnoanaerobaculum saburreum DNF00896
Subsystem of AGORA2 Lachnoanaerobaculum saburreum DNF00896, a genome-scale metabolic model of Lachnoanaerobaculum saburreum DNF00896, version 2.01. It holds 3 reactions and 3 genes.
Reactions are grouped by the subsystem they have in other AGORA2 strains.

1. 2-Oxobutanoate formate lyase (OBTFL), EC 2.3.1.54
   2-Oxobutanoate + CoA → Formate + Propanoyl-CoA  (cytoplasm)
   Genes: HMPREF1866_RS12525

2. Phosphate acetyltransferase (PTA2), EC 2.3.1.8
   phosphate + Propanoyl-CoA → CoA + Propanoyl phosphate  (cytoplasm)
   Genes: HMPREF1866_RS13285

3. Propionate kinase (PPAKr), EC 2.7.2.1
   ADP + Propanoyl phosphate ⇌ ATP + Propionate  (cytoplasm)
   Genes: HMPREF1866_RS13290

Genes: HMPREF1866_RS12525, HMPREF1866_RS13290, HMPREF1866_RS13285